A KEGG organism pathway
Organism: Anabaena sp. YBS01 (Prokaryotes > Bacteria > Cyanobacteriota > Anabaena)
Projected from a reference pathway through KEGG orthologs, so not all of it need apply to this organism.
Only part of this genome's gene assignments is listed here.

## Reactions
Plastoquinol + Oxidized plastocyanin => Plastoquinone + Reduced plastocyanin. Plastoquinol + 2 Oxidized plastocyanin + 2 H+ <=> Plastoquinone + 2 Reduced plastocyanin + 4 H+ (R03817, EC 7.1.1.6). Catalysed by cytochrome b6-f complex iron-sulfur subunit: EH233_13980.
Plastoquinone + H2O => Plastoquinol + Oxygen. 2 H2O + 2 Plastoquinone + 4 hn <=> Oxygen + 2 Plastoquinol (R09503, EC 1.10.3.9). Catalysed by photosystem II P680 reaction center D2 protein: psbD (EH233_29230).
Reduced plastocyanin + Oxidized ferredoxin => Oxidized plastocyanin + Reduced ferredoxin. Reduced plastocyanin + Oxidized ferredoxin + hn <=> Oxidized plastocyanin + Reduced ferredoxin (R09542, EC 1.97.1.12). Catalysed by photosystem I P700 chlorophyll a apoprotein A1: psaA (EH233_10130); photosystem I P700 chlorophyll a apoprotein A2: psaB (EH233_07405), psaB (EH233_10125); photosystem I iron-sulfur center: psaC (EH233_11690).

## Other genes on the map
EH233_07155: ATP synthase subunit b' [K02109]
atpE (EH233_07150): F-type H+-transporting ATPase subunit c [K02110]
atpA (EH233_07170): F-type H+/Na+-transporting ATPase subunit alpha [K02111; EC 7.1.2.2, 7.2.2.1]
atpD (EH233_15655): F-type H+/Na+-transporting ATPase subunit beta [K02112; EC 7.1.2.2, 7.2.2.1]
EH233_07175: F0F1 ATP synthase subunit gamma [K02115]
petG (EH233_03745): cytochrome b6-f complex subunit 5 [K02640]
petL (EH233_04295): cytochrome b6-f complex subunit 6 [K02642]
petM (EH233_16050): cytochrome b6-f complex subunit 7 [K02643]
psaK (EH233_09930): photosystem I subunit X [K02698]
psaK (EH233_18805): photosystem I subunit X [K02698]
psaK (EH233_18810): photosystem I subunit X [K02698]
psbB (EH233_05355): photosystem II CP47 chlorophyll apoprotein [K02704]
psbC (EH233_11705): photosystem II CP43 chlorophyll apoprotein [K02705]
psbE (EH233_07725): photosystem II cytochrome b559 subunit alpha [K02707]
psbH (EH233_03970): photosystem II PsbH protein [K02709]
psbU (EH233_27610): photosystem II PsbU protein [K02719]
psbZ (EH233_08780): photosystem II PsbZ protein [K02724]
petN (EH233_20005): cytochrome b6-f complex subunit 8 [K03689]
psb27 (EH233_25740): photosystem II Psb27 protein [K08902]
psb28 (EH233_19690): photosystem II Psb28-2 protein [K08904]

The pathway described above: Photosynthesis - Anabaena sp. YBS01
KEGG pathway ann00195
Class: Metabolism > Energy metabolism

Photosynthesis in green plants and specialized bacteria is the process of utilizing light energy to synthesize organic compounds from carbon dioxide and water. It consists of the light dependent part (light reaction) and the light independent part (dark reaction, carbon fixation). The light reaction takes place in thylakoid, a membrane-bound compartment inside chloroplasts and cyanobacteria. The light energy is used by photosystems I and II to generate proton motive force and reducing power (NADPH or NADH). The proton motive force is used by ATP synthase to generate ATP, essentially in the same way as the mitochondrial respiratory chain. The supplies of ATP and NAD(P)H are then used to fix carbon dioxide.

## Modules complete in this genome
F-type ATPase, prokaryotes and chloroplasts (M00157)
Photosystem II (M00161)
